Riboflavin metabolism in Limosilactobacillus reuteri
Subsystem of Lactobacillus reuteri strain An166 (Tjmoutinho/Lactobacillus), a genome-scale metabolic model of Limosilactobacillus reuteri. It holds 3 reactions and 2 genes.
The model file names no subsystems; reactions are grouped by the subsystem or pathway that their identifiers have in BiGG, VMH, KEGG or MetaCyc, so a group may be only a fragment of its pathway.

1. D-ribulose 5-phosphate formate-lyase (L-3,4-dihydroxybutan-2-one 4-phosphate-forming) (rxn05040_c), EC 4.1.99.12
   D-Ribulose5-phosphate → Formate + H+ + 3-4-dihydroxy-2-butanone4-phosphate  (cytosol)
   Genes: 1598_._313_._peg_._1917

2. ATP:riboflavin 5'-phosphotransferase (rxn00392_c), EC 2.7.1.26
   ATP + Riboflavin ⇌ ADP + FMN + H+  (cytosol)
   Genes: 1598_._313_._peg_._586 and 1598_._313_._peg_._586

3. ATP:FMN adenylyltransferase (rxn00122_c), EC 2.7.7.2
   ATP + FMN → PPi + FAD  (cytosol)
   Genes: 1598_._313_._peg_._586 and 1598_._313_._peg_._586

Genes: 1598_._313_._peg_._1917, 1598_._313_._peg_._586